halo_metacycmodel_100 (Halo-GEM): NAD/NADH phosphorylation and dephosphorylation
Organism: an organism that the file does not name
3 reactions and 4 genes.

reaction | equation | compartment | EC | gene rule | PMID
NADH:ubiquinone oxidoreductase (H+-transporting);NADH dehydrogenase;NADH-ubiquinone oxidoreductase;proton-translocating NADH-quinone oxidoreductase | NADH + H+ + UQ <=> NAD+ + UQH2 | system | 7.1.1.2 | TD01GL000065 or TD01GL002642 | -
NAD(P) transhydrogenase;pyridine nucleotide transhydrogenase | NAD+ + NADPH => NADH + NADP+ | system | 1.6.1.2, 1.6.1.3, 1.6.1.1 | TD01GL001591 | -
NAD kinase;NAD(+) kinase | ATP + NAD+ => ADP + NADP+ + H+ | system | 2.7.1.23 | TD01GL001357 | -